Nitrogen cycle - Fusobacterium hwasookii
KEGG pathway fhw01310
Organism: Fusobacterium hwasookii (Prokaryotes > Bacteria > Fusobacteriota > Fusobacterium)
Projected from a reference pathway through KEGG orthologs, so not all of it need apply to this organism.
Class: Pathway map

[Reactions]
* Nitrogen => Ammonia. 16 ATP + Nitrogen + 8 Reduced ferredoxin + 8 H+ + 16 H2O <=> 16 Orthophosphate + 16 ADP + 8 Oxidized ferredoxin + 2 Ammonia + Hydrogen (R05185, EC 1.18.6.1). Catalysed by nitrogenase iron protein NifH: RN87_10125.
